One subsystem of MEintmetabat1363Balanced (celawson87/reverseEcology), a genome-scale metabolic model of an organism or community that the file does not name: 18 reactions and 3 genes.

- H2O + ala-L-Thr-L <=> L-Threonine + L-Alanine in the cytoplasm. aminopeptidase, encoded by kb|g.236098.CDS.123 or (kb|g.236098.CDS.41 or kb|g.236098.CDS.438).
- H2O + ala-L-glu-L <=> L-Alanine + L-Glutamate in the cytoplasm. aminopeptidase, encoded by kb|g.236098.CDS.123 or (kb|g.236098.CDS.41 or kb|g.236098.CDS.438).
- H2O + gly-glu-L <=> Glycine + L-Glutamate in the cytoplasm. aminopeptidase, encoded by kb|g.236098.CDS.123 or (kb|g.236098.CDS.41 or kb|g.236098.CDS.438).
- H2O + gly-asp-L <=> Glycine + L-Aspartate in the cytoplasm. aminopeptidase (EC 3.4.13.18), encoded by kb|g.236098.CDS.123 or (kb|g.236098.CDS.41 or kb|g.236098.CDS.438).
- H2O + Gly-Cys <=> Glycine + L-Cysteine in the cytoplasm. Gly-Cys aminopeptidase (EC 3.4.11.2), encoded by kb|g.236098.CDS.123 or (kb|g.236098.CDS.41 or kb|g.236098.CDS.438).
- H2O + gly-asn-L <=> Glycine + L-Asparagine in the cytoplasm. aminopeptidase, encoded by kb|g.236098.CDS.123 or (kb|g.236098.CDS.41 or kb|g.236098.CDS.438).
- H2O + Gly-Leu <=> Glycine + L-Leucine in the cytoplasm. Gly-Leu aminopeptidase (EC 3.4.11.2), encoded by kb|g.236098.CDS.123 or (kb|g.236098.CDS.41 or kb|g.236098.CDS.438).
- H2O + L-alanylglycine <=> Glycine + L-Alanine in the cytoplasm. aminopeptidase (EC 3.4.13.18), encoded by kb|g.236098.CDS.123 or (kb|g.236098.CDS.41 or kb|g.236098.CDS.438).
- H2O + Cys-Gly <=> Glycine + L-Cysteine in the cytoplasm. membrane alanyl aminopeptidase (EC 3.4.11.2, 3.4.11.1, 3.4.11.23, 3.4.13.3), encoded by kb|g.236098.CDS.123 or (kb|g.236098.CDS.41 or kb|g.236098.CDS.438).
- H2O + Gly-Gln <=> Glycine + L-Glutamine in the cytoplasm. aminopeptidase (EC 3.4.13.18), encoded by kb|g.236098.CDS.123 or (kb|g.236098.CDS.41 or kb|g.236098.CDS.438).
- H2O + Gly-Phe <=> Glycine + L-Phenylalanine in the cytoplasm. Gly-Phe aminopeptidase (EC 3.4.11.2), encoded by kb|g.236098.CDS.123 or (kb|g.236098.CDS.41 or kb|g.236098.CDS.438).
- H2O + Gly-Tyr <=> Glycine + L-Tyrosine in the cytoplasm. Gly-Try aminopeptidase (EC 3.4.11.2), encoded by kb|g.236098.CDS.123 or (kb|g.236098.CDS.41 or kb|g.236098.CDS.438).
- H2O + Gly-Met <=> Glycine + L-Methionine in the cytoplasm. aminopeptidase (EC 3.4.13.18), encoded by kb|g.236098.CDS.123 or (kb|g.236098.CDS.41 or kb|g.236098.CDS.438).
- H2O + Ala-Gln <=> L-Alanine + L-Glutamine in the cytoplasm. aminopeptidase (EC 3.4.13.18), encoded by kb|g.236098.CDS.123 or (kb|g.236098.CDS.41 or kb|g.236098.CDS.438).
- H2O + ala-L-asp-L <=> L-Alanine + L-Aspartate in the cytoplasm. aminopeptidase (EC 3.4.13.18), encoded by kb|g.236098.CDS.123 or (kb|g.236098.CDS.41 or kb|g.236098.CDS.438).
- H2O + Ala-His <=> L-Alanine + L-Histidine in the cytoplasm. aminopeptidase (EC 3.4.13.18), encoded by kb|g.236098.CDS.123 or (kb|g.236098.CDS.41 or kb|g.236098.CDS.438).
- H2O + gly-pro-L => Glycine + H+ + L-Proline in the cytoplasm. aminopeptidase, encoded by kb|g.236098.CDS.123 or (kb|g.236098.CDS.41 or kb|g.236098.CDS.438).
- H2O + Ala-Leu => L-Alanine + L-Leucine in the cytoplasm. aminopeptidase (EC 3.4.13.18), encoded by kb|g.236098.CDS.123 or (kb|g.236098.CDS.41 or kb|g.236098.CDS.438).

Subsystem: Recycling of Peptidoglycan Amino Acids|Protein degradation